AGORA2 Escherichia coli O157 str NCCP15739, a genome-scale metabolic model of Escherichia coli O157 str NCCP15739: subsystems with one or two reactions

1. 3-Hydroxypropionyl-CoA hydro-lyase
   3-hydroxypropanoyl-CoA(4-) <-> H2O + acryloyl-CoA(4-)  (cytosol)
   Genes: D809_RS0111615 or D809_RS0118835
Subsystem: Carbon fixation pathways in prokaryotes

1. 3-oxoadipyl-CoA thiolase, EC 2.3.1.174
   CoA + 3-Oxoadipyl-CoA -> Acetyl-CoA + Succinyl-CoA  (cytosol)
Subsystem: Benzoate degradation

1. 4-Nitrophenyl phosphate phosphohydrolase, EC 3.1.3.1, 3.1.3.2, 3.1.3.41
   4-nitrophenyl phosphate(2-) + H2O -> H+ + phosphate + 4-Hydroxynitrobenzene, p-Nitrophenol  (cytosol)
   Genes: D809_RS0105490
2. Acylamide aminohydrolase, EC 3.5.1.4
   Benzamide + H2O -> benzoate + Ammonium  (cytosol)
   Genes: D809_RS0123535
Subsystem: Aminobenzoate degradation

1. Aminobutyraldehyde Dehydrogenase, EC 1.2.1.-, 1.2.1.19, 1.2.1.3
   4-Aminobutanal + H2O + NAD+ -> 4-Aminobutanoate + 2 H+ + NADH  (cytosol)
   Genes: D809_RS0120025
2. Aspartate 1-Decarboxylase, EC 4.1.1.11, 4.1.1.15
   L-aspartate + H+ -> beta-alanine + CO2  (cytosol)
   Genes: 1317130.3.259.peg
Subsystem: Beta-alanine metabolism

1. Benzamide diffusion extracellular to periplasm
   Benzamide [extracellular space] <-> Benzamide [periplasm]
Subsystem: Transport, extracellular

1. isochorismatase, EC 3.3.2.1
   H2O + Isochorismate -> 2,3-Dihydro-2,3-dihydroxybenzoate + Pyruvate  (cytosol)
   Genes: D809_RS0113575
2. 2,3-dihydro-2,3-dihydroxybenzoate dehydrogenase, EC 1.3.1.28
   2,3-Dihydro-2,3-dihydroxybenzoate + NAD+ <-> 2,3-Dihydroxybenzoate + H+ + NADH  (cytosol)
   Genes: D809_RS0113580
Subsystem: Biosynthesis of siderophore group nonribosomal peptides

1. Glucose-1-Phosphate Thymidylyltransferase, EC 2.7.7.24
   dTTP + D-Glucose 1-phosphate + H+ -> dTDP-glucose(2-) + Diphosphate  (cytosol)
   Genes: D809_RS0118550
2. DTDPglucose 4, 6-Dehydratase, EC 4.2.1.46
   dTDP-glucose(2-) -> dTDP-4-dehydro-6-deoxy-alpha-D-glucose(2-) + H2O  (cytosol)
   Genes: D809_RS0118545
Subsystem: Nucleotide sugar metabolism

1. B-galactosidase (Lactulose)
   H2O + Lactulose -> D-Fructose + D-Galactose  (cytosol)
   Genes: 1317130.3.1068_12.peg or 1317130.3.2146_12.peg
Subsystem: Heparan sulfate degradation

1. glutamyl-tRNA reductase, EC 1.2.1.70
   L-Glutamyl-tRNA(Glu) + H+ + NADPH -> L-Glutamate 1-semialdehyde + NADP+ + tRNA (Glu)  (cytosol)
   Genes: D809_RS0124200
2. Glutamyl-tRNA synthetase, EC 6.1.1.17
   ATP + L-glutamate + tRNA (Glu) -> AMP + L-Glutamyl-tRNA(Glu) + Diphosphate  (cytosol)
   Genes: D809_RS0109250
Subsystem: tRNA Charging

1. Carboxylic Acid Dissociation, EC 4.2.1.1
   CO2 + H2O <-> H+ + Bicarbonate  (cytosol)
   Genes: D809_RS0105270 or D809_RS0101350
Subsystem: Miscellaneous

1. Isopentenyl-Diphosphate D-Isomerase, EC 5.3.3.2
   Isopentenyl diphosphate <-> Dimethylallyl diphosphate  (cytosol)
   Genes: D809_RS0103050
Subsystem: Squalene and cholesterol synthesis

1. Inorganic Diphosphatase, EC 3.6.1.1
   H2O + Diphosphate -> H+ + 2 phosphate  (cytosol)
   Genes: D809_RS0120390
Subsystem: Oxidative phosphorylation

1. RE1944, EC 2.3.1.65
   ATP + Lipoate <-> lipoyl-AMP(1-) + Diphosphate  (cytosol)
   Genes: D809_RS30290
Subsystem: Lipoate metabolism

1. Selenophosphate Synthase, EC 2.7.9.3
   ATP + H2O + Selenide -> AMP + phosphate + Selenophosphate  (cytosol)
   Genes: D809_RS0108285
Subsystem: Selenoamino acid metabolism

1. Acetyl-CoA:acetoacetyl-CoA transferase, alpha subunit (EC 2.8.3.8), EC 2.8.3.-
   Naphthyl-2-methyl-succinic acid + Succinyl-CoA <-> Naphthyl-2-methyl-succinyl-CoA + Succinate  (cytosol)
   Genes: D809_RS0107915 and D809_RS0107915
Subsystem: Naphthalene degradation